One subsystem of AGORA 1.03 Campylobacter lari RM2100, a genome-scale metabolic model of Campylobacter lari RM2100: 12 reactions and 6 genes.

- 3-[(1-Carboxyvinyl)oxy]benzoate + S-Adenosyl-L-methionine + H2O => 6-Amino-6-deoxyfutalosine + Bicarbonate + L-methionine in the cytosol. Aminodeoxyfutalosine synthase, encoded by 306263.1.peg.691.
- 6-Amino-6-deoxyfutalosine + H2O => Adenine + Dehypoxanthine futalosinate + H+ in the cytosol. Aminodeoxyfutalosine nucleosidase, encoded by 306263.1.peg.1671.
- S-Adenosyl-L-methionine + Dehypoxanthine futalosinate => Cyclic dehypoxanthine futalosine + 5-Deoxyadenosine + H+ + L-methionine in the cytosol. Dehypoxanthine futalosine:S-adenosyl-L-methionine oxidoreductase (cyclizing), encoded by 306263.1.peg.1672.
- Cyclic dehypoxanthine futalosine => 1,4-dihydroxy-6-naphthoate + D-Glyceraldehyde in the cytosol. 1,4-dihydroxy-6-naphthoate synthase (predicted reaction), encoded by 306263.1.peg.415.
- 1,4-dihydroxy-6-naphthoate + H+ + all-trans-Octaprenyl diphosphate => 2-Demethylmenaquinol 8 + CO2 + Diphosphate in the cytosol. 1,4-dihydroxy-6-naphthoate octaprenyltransferase (predicted reaction), encoded by 306263.1.peg.1268.
- 2-Demethylmenaquinol 8 + S-Adenosyl-L-methionine => S-Adenosyl-L-homocysteine + H+ + Menaquinol 8 in the cytosol. S-adenosylmethione:2-demthylmenaquinole methyltransferase (menaquinone 8) (EC 2.1.1.163), encoded by 306263.1.peg.1191.
- 2-Demethylmenaquinone 8 + S-Adenosyl-L-methionine <=> S-Adenosyl-L-homocysteine + H+ + Menaquinone 8 in the cytosol. S-adenosylmethione:2-demthylmenaquinone methyltransferase (menaquinone 8), encoded by unknown gene.
- 2-Octaprenyl-6-methoxyphenol + 2 ATP + 3 H2O + NAD+ => 2-Octaprenyl-6-methoxy-1,4-benzoquinol + 2 ADP + 3 H+ + NADH + 2 phosphate in the cytosol. 2-octaprenyl-6-methoxyphenol hydroxylase (anaerobic), no gene assigned.
- 2-Octaprenyl-6-methoxy-1,4-benzoquinol + S-Adenosyl-L-methionine => 2-Octaprenyl-3-methyl-6-methoxy- 1,4-benzoquinol + S-Adenosyl-L-homocysteine + H+ in the cytosol. 2-Octaprenyl-6-methoxy-benzoquinol methylase (EC 2.1.1.201), encoded by 306263.1.peg.1191.
- 2-Octaprenyl-3-methyl-6-methoxy- 1,4-benzoquinol + 2 ATP + 3 H2O + NAD+ => 2-Octaprenyl-3-methyl-5-hydroxy-6-methoxy-1,4-benzoquinol + 2 ADP + 3 H+ + NADH + 2 phosphate in the cytosol. 2-Octaprenyl-3-methyl-6-methoxy-1,4-benzoquinol hydroxylase (anaerobic), no gene assigned.
- 2-Octaprenyl-3-methyl-5-hydroxy-6-methoxy-1,4-benzoquinol + S-Adenosyl-L-methionine => S-Adenosyl-L-homocysteine + H+ + Ubiquinol-8 in the cytosol. 3-Dimethylubiquinonol 3-methyltransferase (EC 2.1.1.64), no gene assigned.
- 2-Octaprenylphenol + 2 ATP + 3 H2O + NAD+ => 2-Octaprenyl-6-hydroxyphenol + 2 ADP + 3 H+ + NADH + 2 phosphate in the cytosol. 2-Octaprenylphenol hydroxylase (anaerobic), no gene assigned.

Genes: 306263.1.peg.1671, 306263.1.peg.691, 306263.1.peg.1191, 306263.1.peg.1268, 306263.1.peg.415, 306263.1.peg.1672

Subsystem: Ubiquinone and other terpenoid-quinone biosynthesis